Fructose and mannose metabolism in Lactobacillus equicursoris DSM 19284 = JCM 14600 = CIP 110162
Subsystem of Lactobacillus equicursoris DSM 19284 = JCM 14600 = CIP 110162 (Tjmoutinho/Lactobacillus), a genome-scale metabolic model of Lactobacillus equicursoris DSM 19284 = JCM 14600 = CIP 110162. It holds 7 reactions and 11 genes.
The model file names no subsystems; reactions are grouped by the subsystem or pathway that their identifiers have in BiGG, VMH, KEGG or MetaCyc, so a group may be only a fragment of its pathway.

1. ATP:6-deoxy-L-galactose 1-phosphotransferase, EC 2.7.1.52
   ATP + L-Fucose <=> ADP + H+ + L-Fucose 1-phosphate  (cytosol)
   Genes: 1293597_._3_._peg_._2798 or 1293597_._3_._peg_._2799

2. ATP:D-fructose 1-phosphotransferase, EC 2.7.1.3
   ATP + D-Fructose <=> ADP + H+ + D-fructose-1-phosphate  (cytosol)
   Genes: 1293597_._3_._peg_._1822

3. ATP:D-fructose-1-phosphate 6-phosphotransferase, EC 2.7.1.56
   ATP + D-fructose-1-phosphate <=> ADP + H+ + D-fructose-1,6-bisphosphate  (cytosol)
   Genes: ((1293597_._3_._peg_._2798 or 1293597_._3_._peg_._2799) and 1293597_._3_._peg_._2482) or 1293597_._3_._peg_._2484

4. D-Fructose 1-phosphate D-glyceraldehyde-3-phosphate-lyase, EC 4.1.2.13
   D-fructose-1-phosphate <=> Glycerone-phosphate + D-Glyceraldehyde  (cytosol)
   Genes: 1293597_._3_._peg_._1535

5. L-Rhamnulose-1-phosphate lactaldehyde-lyase, EC 4.1.2.19
   L-Rhamnulose 1-phosphate <=> Glycerone-phosphate + L-Lactaldehyde  (cytosol)
   Genes: 1293597_._3_._peg_._2129 or 1293597_._3_._peg_._2130

6. ATP:D-glyceraldehyde 3-phosphotransferase, EC 2.7.1.28
   ATP + D-Glyceraldehyde <=> ADP + H+ + Glyceraldehyde3-phosphate  (cytosol)
   Genes: 1293597_._3_._peg_._1005 or 1293597_._3_._peg_._1006

7. D-Mannose 6-phosphate 1,6-phosphomutase, EC 5.4.2.8
   D-mannose-6-phosphate <=> D-Mannose1-phosphate  (cytosol)
   Genes: 1293597_._3_._peg_._1775

Genes: 1293597_._3_._peg_._1005, 1293597_._3_._peg_._1006, 1293597_._3_._peg_._2798, 1293597_._3_._peg_._2799, 1293597_._3_._peg_._2482, 1293597_._3_._peg_._2484, 1293597_._3_._peg_._1822, 1293597_._3_._peg_._1535, 1293597_._3_._peg_._2129, 1293597_._3_._peg_._2130, 1293597_._3_._peg_._1775